Pathway: Biosynthesis of cofactors - Montipora capricornis (leaf plate montipora)
KEGG pathway mcaz01240
Organism: Montipora capricornis (leaf plate montipora) (Eukaryotes > Animals > other Eumetazoa > Cnidarians)
Projected from a reference pathway through KEGG orthologs, so not all of it need apply to this organism.
Only part of this genome's gene assignments is listed here.
Class: Pathway map

[Heme biosynthesis, animals and fungi, glycine => heme (module M00868, complete in this genome)]
Step 1: Glycine => 5-Aminolevulinate. Succinyl-CoA + Glycine <=> 5-Aminolevulinate + CoA + CO2 (R00830, EC 2.3.1.37). Catalysed by 5-aminolevulinate synthase: 138035583.
Step 2: 5-Aminolevulinate => Porphobilinogen. 2 5-Aminolevulinate <=> Porphobilinogen + 2 H2O (R00036, EC 4.2.1.24). Catalysed by porphobilinogen synthase: 138021937.
Step 3: Porphobilinogen => Hydroxymethylbilane. 4 Porphobilinogen + H2O <=> Hydroxymethylbilane + 4 Ammonia (R00084, EC 2.5.1.61). Catalysed by hydroxymethylbilane synthase: 138028267.
Step 4: Hydroxymethylbilane => Uroporphyrinogen III. Hydroxymethylbilane <=> Uroporphyrinogen III + H2O (R03165, EC 4.2.1.75). Catalysed by uroporphyrinogen-III synthase: 138044075.
Step 5: Uroporphyrinogen III => Coproporphyrinogen III. Uroporphyrinogen III <=> Coproporphyrinogen III + 4 CO2 (R03197, EC 4.1.1.37). Catalysed by uroporphyrinogen decarboxylase: 138022983.
Step 6: Coproporphyrinogen III => Protoporphyrinogen IX. Coproporphyrinogen III + Oxygen <=> Protoporphyrinogen IX + 2 CO2 + 2 H2O (R03220, EC 1.3.3.3). Catalysed by coproporphyrinogen III oxidase: 138045552.
Step 7: Protoporphyrinogen IX => Protoporphyrin. Protoporphyrinogen IX + 3 Oxygen <=> Protoporphyrin + 3 Hydrogen peroxide (R03222, EC 1.3.3.4). Catalysed by protoporphyrinogen/coproporphyrinogen III oxidase: 138029869.
Step 8: Protoporphyrin => Heme. Protoporphyrin + Fe2+ <=> Heme + 2 H+ (R00310, EC 4.98.1.1). Catalysed by protoporphyrin/coproporphyrin ferrochelatase: 138042057.

[NAD biosynthesis, tryptophan => quinolinate => NAD (module M00912, complete in this genome)]
Step 1: L-Tryptophan => L-Formylkynurenine. L-Tryptophan + Oxygen <=> L-Formylkynurenine (R00678, EC 1.13.11.52). Catalysed by indoleamine 2,3-dioxygenase: 138058961.
Step 2: L-Formylkynurenine => L-Kynurenine. L-Formylkynurenine + H2O <=> Formate + L-Kynurenine (R01959, EC 3.5.1.9). Catalysed by arylformamidase: 138051323.
Step 3: L-Kynurenine => 3-Hydroxy-L-kynurenine. L-Kynurenine + Oxygen + NADPH + H+ <=> 3-Hydroxy-L-kynurenine + NADP+ + H2O (R01960, EC 1.14.13.9). Catalysed by kynurenine 3-monooxygenase: 138049897.
Step 4: 3-Hydroxy-L-kynurenine => 3-Hydroxyanthranilate. 3-Hydroxy-L-kynurenine + H2O <=> 3-Hydroxyanthranilate + L-Alanine (R02668, EC 3.7.1.3). Catalysed by kynureninase: 138033223.
Step 5: 3-Hydroxyanthranilate => 2-Amino-3-carboxymuconate semialdehyde. 3-Hydroxyanthranilate + Oxygen <=> 2-Amino-3-carboxymuconate semialdehyde (R02665, EC 1.13.11.6). Catalysed by 3-hydroxyanthranilate 3,4-dioxygenase: 138025935.
Step 6: 2-Amino-3-carboxymuconate semialdehyde => Quinolinate. Quinolinate + H2O <=> 2-Amino-3-carboxymuconate semialdehyde (R04293). Non-enzymatic.
Step 7: Quinolinate => Nicotinate D-ribonucleotide. Nicotinate D-ribonucleotide + Diphosphate + CO2 <=> Quinolinate + 5-Phospho-alpha-D-ribose 1-diphosphate (R03348, EC 2.4.2.19). Catalysed by nicotinate-nucleotide pyrophosphorylase (carboxylating): 138044518.
Step 8: Nicotinate D-ribonucleotide => Deamino-NAD+. ATP + Nicotinate D-ribonucleotide <=> Diphosphate + Deamino-NAD+ (R03005, EC 2.7.7.1, 2.7.7.18). Catalysed by nicotinamide mononucleotide adenylyltransferase: 138043623.
Step 9: Deamino-NAD+ => NAD+. ATP + Deamino-NAD+ + L-Glutamine + H2O <=> AMP + Diphosphate + NAD+ + L-Glutamate (R00257, EC 6.3.5.1). Catalysed by NAD+ synthase (glutamine-hydrolysing): 138033877.

[Ubiquinone biosynthesis, eukaryotes, 4-hydroxybenzoate + polyprenyl-PP => ubiquinone (module M00128, complete in this genome)]
Step 1: 4-Hydroxybenzoate + all-trans-Polyprenyl diphosphate => 4-Hydroxy-3-polyprenylbenzoate. Reaction R05000.
Step 2: 4-Hydroxy-3-polyprenylbenzoate => 3,4-Dihydroxy-5-polyprenylbenzoate. 4-Hydroxy-3-polyprenylbenzoate + 2 Reduced [2Fe-2S] ferredoxin + Oxygen + 2 H+ <=> 3,4-Dihydroxy-5-polyprenylbenzoate + 2 Oxidized [2Fe-2S] ferredoxin + H2O (R08770, EC 1.14.15.45). Catalysed by 4-hydroxy-3-polyprenylbenzoate 5-hydroxylase / 2-methoxy-6-polyprenylphenol 4-hydroxylase: 138025993.
Step 3: 3,4-Dihydroxy-5-polyprenylbenzoate => 3-Methoxy-4-hydroxy-5-polyprenylbenzoate. 3,4-Dihydroxy-5-polyprenylbenzoate + S-Adenosyl-L-methionine <=> 3-Methoxy-4-hydroxy-5-polyprenylbenzoate + S-Adenosyl-L-homocysteine (R08771, EC 2.1.1.114). Catalysed by polyprenyldihydroxybenzoate methyltransferase / 3-demethylubiquinol 3-O-methyltransferase: 138053379.
Step 4: 3-Methoxy-4-hydroxy-5-polyprenylbenzoate => 2-Polyprenyl-6-methoxyphenol. 3-Methoxy-4-hydroxy-5-polyprenylbenzoate <=> 2-Polyprenyl-6-methoxyphenol + CO2 (R08772, EC 4.1.1.130). Catalysed by 4-hydroxy-3-methoxy-5-polyprenylbenzoate decarboxylase: 138024435.
Step 5: 2-Polyprenyl-6-methoxyphenol => 2-Methoxy-6-all-trans-polyprenyl-1,4-benzoquinol. 2-Polyprenyl-6-methoxyphenol + 2 Reduced [2Fe-2S] ferredoxin + Oxygen + 2 H+ <=> 2-Methoxy-6-all-trans-polyprenyl-1,4-benzoquinol + 2 Oxidized [2Fe-2S] ferredoxin + H2O (R13426, EC 1.14.15.46). Catalysed by 4-hydroxy-3-polyprenylbenzoate 5-hydroxylase / 2-methoxy-6-polyprenylphenol 4-hydroxylase: 138025993.
Step 6: 2-Methoxy-6-all-trans-polyprenyl-1,4-benzoquinol => 5-Methoxy-2-methyl-3-(all-trans-polyprenyl)benzene-1,4-diol. S-Adenosyl-L-methionine + 2-Methoxy-6-all-trans-polyprenyl-1,4-benzoquinol <=> S-Adenosyl-L-homocysteine + 5-Methoxy-2-methyl-3-(all-trans-polyprenyl)benzene-1,4-diol (R09737, EC 2.1.1.201). Catalysed by 2-methoxy-6-polyprenyl-1,4-benzoquinol methylase: 138047421.
Step 7: 5-Methoxy-2-methyl-3-(all-trans-polyprenyl)benzene-1,4-diol => 2-Polyprenyl-3-methyl-6-methoxy-1,4-benzoquinone. Reaction R13456.
Step 8: 2-Polyprenyl-3-methyl-6-methoxy-1,4-benzoquinone => 2-Polyprenyl-3-methyl-5-hydroxy-6-methoxy-1,4-benzoquinone. 2-Polyprenyl-3-methyl-6-methoxy-1,4-benzoquinone + NADH + Oxygen <=> 2-Polyprenyl-3-methyl-5-hydroxy-6-methoxy-1,4-benzoquinone + NAD+ + H2O (R13408, EC 1.14.13.253). Catalysed by 3-demethoxyubiquinone 3-hydroxylase (NADH): 138060018.
Step 9: 2-Polyprenyl-3-methyl-5-hydroxy-6-methoxy-1,4-benzoquinone => Ubiquinone. 2-Polyprenyl-3-methyl-5-hydroxy-6-methoxy-1,4-benzoquinone + S-Adenosyl-L-methionine <=> Ubiquinone + S-Adenosyl-L-homocysteine (R08781, EC 2.1.1.64). Catalysed by polyprenyldihydroxybenzoate methyltransferase / 3-demethylubiquinol 3-O-methyltransferase: 138053379.

[Ascorbate biosynthesis, animals, glucose-1P => ascorbate (module M00129, complete in this genome)]
Step 1: D-Glucose 1-phosphate => UDP-glucose. UTP + D-Glucose 1-phosphate <=> Diphosphate + UDP-glucose (R00289, EC 2.7.7.9). Catalysed by UTP--glucose-1-phosphate uridylyltransferase: 138026267.
Step 2: UDP-glucose => UDP-glucuronate. UDP-glucose + H2O + 2 NAD+ <=> UDP-glucuronate + 2 NADH + 2 H+ (R00286, EC 1.1.1.22). Catalysed by UDPglucose 6-dehydrogenase: 138051361.
Step 3: UDP-glucuronate => beta-D-Glucuronoside. UDP-glucuronate + ROH <=> UDP + beta-D-Glucuronoside (R01383, EC 2.4.1.17). Catalysed by glucuronosyltransferase: 138022839, 138025865, 138032884, 138042669, 138049433, 138049461, 138049462.
Step 4: beta-D-Glucuronoside => D-Glucuronate. H2O + beta-D-Glucuronoside <=> D-Glucuronate + Alcohol (R01478, EC 3.2.1.31). Catalysed by beta-glucuronidase: 138046750, 138046926, 138046927.
Step 5: D-Glucuronate => L-Gulonate. L-Gulonate + NADP+ <=> D-Glucuronate + NADPH + H+ (R01481, EC 1.1.1.2). Catalysed by alcohol dehydrogenase (NADP+): 138025014, 138052912.
Step 6: L-Gulonate => L-Gulono-1,4-lactone. L-Gulono-1,4-lactone + H2O <=> L-Gulonate (R02933, EC 3.1.1.17). Catalysed by gluconolactonase: 138049199.
Step 7: L-Gulono-1,4-lactone => Ascorbate. Reaction R03184 then R00647 or R10053.

[Adenine ribonucleotide biosynthesis, IMP => ADP,ATP (module M00049, complete in this genome)]
Step 1: IMP => N6-(1,2-Dicarboxyethyl)-AMP. GTP + IMP + L-Aspartate <=> GDP + Orthophosphate + N6-(1,2-Dicarboxyethyl)-AMP (R01135, EC 6.3.4.4). Catalysed by adenylosuccinate synthase: 138026077.
Step 2: N6-(1,2-Dicarboxyethyl)-AMP => AMP. N6-(1,2-Dicarboxyethyl)-AMP <=> Fumarate + AMP (R01083, EC 4.3.2.2). Catalysed by adenylosuccinate lyase: 138058971, 138059436, 138059437.
Step 3: AMP => ADP. ATP + AMP <=> 2 ADP (R00127, EC 2.7.4.3). Catalysed by adenylate kinase: 138025500, 138026675, 138028063, 138033598; adenylate kinase: 138038331; adenylate/nucleoside-diphosphate kinase: 138052734. Alternatively: Nucleoside triphosphate + AMP <=> NDP + ADP (R00333, EC 2.7.4.10). Catalysed by nucleoside-triphosphate--adenylate kinase: 138023640, 138024019.
Step 4: ADP => ATP. ATP + NDP <=> ADP + Nucleoside triphosphate (R00331, EC 2.7.4.6). Catalysed by nucleoside-diphosphate kinase: 138015587, 138029393, 138045386; adenylate/nucleoside-diphosphate kinase: 138052734.

[Pyrimidine ribonucleotide biosynthesis, UMP => UDP/UTP,CDP/CTP (module M00052, complete in this genome)]
Step 1: UMP <=> UDP. ATP + UMP <=> ADP + UDP (R00158, EC 2.7.4.14). Catalysed by UMP-CMP kinase: 138024276.
Step 2: UDP <=> UTP. ATP + UDP <=> ADP + UTP (R00156, EC 2.7.4.6). Catalysed by nucleoside-diphosphate kinase: 138015587, 138029393, 138045386; adenylate/nucleoside-diphosphate kinase: 138052734.
Step 3: UTP => CTP. ATP + UTP + Ammonia <=> ADP + Orthophosphate + CTP (R00571, EC 6.3.4.2). Catalysed by CTP synthase: 138053725. Alternatively: ATP + UTP + L-Glutamine + H2O <=> ADP + Orthophosphate + CTP + L-Glutamate (R00573, EC 6.3.4.2). Catalysed by CTP synthase: 138053725.
Step 4: CTP <=> CDP. ATP + CDP <=> ADP + CTP (R00570, EC 2.7.4.6). Catalysed by nucleoside-diphosphate kinase: 138015587, 138029393, 138045386; adenylate/nucleoside-diphosphate kinase: 138052734.

[Molybdenum cofactor biosynthesis, GTP => molybdenum cofactor (module M00880, complete in this genome)]
Step 1: GTP => (8S)-3',8-Cyclo-7,8-dihydroguanosine 5'-triphosphate. GTP + S-Adenosyl-L-methionine + Reduced acceptor <=> (8S)-3',8-Cyclo-7,8-dihydroguanosine 5'-triphosphate + 5'-Deoxyadenosine + L-Methionine + Acceptor (R09394, EC 4.1.99.22). Catalysed by GTP 3',8-cyclase / cyclic pyranopterin monophosphate synthase: 138049401.
Step 2: (8S)-3',8-Cyclo-7,8-dihydroguanosine 5'-triphosphate => Precursor Z. (8S)-3',8-Cyclo-7,8-dihydroguanosine 5'-triphosphate + H2O <=> Precursor Z + Diphosphate (R11372, EC 4.6.1.17). Catalysed by cyclic pyranopterin monophosphate synthase: 138037103; GTP 3',8-cyclase / cyclic pyranopterin monophosphate synthase: 138049401.
Step 3: Precursor Z => Molybdopterin. Precursor Z + 2 Thiocarboxy-[sulfur-carrier protein] <=> Molybdopterin + 2 Sulfur-carrier protein (R09395, EC 2.8.1.12). Catalysed by molybdopterin synthase catalytic subunit: 138049998.
Step 4: Molybdopterin => Adenylated molybdopterin. ATP + Molybdopterin <=> Diphosphate + Adenylated molybdopterin (R09726, EC 2.7.7.75). Catalysed by gephyrin: 138035448.
Step 5: Adenylated molybdopterin => Molybdoenzyme molybdenum cofactor. Adenylated molybdopterin + Molybdate <=> Molybdoenzyme molybdenum cofactor + AMP + H2O (R09735, EC 2.10.1.1). Catalysed by gephyrin: 138035448.

[C1-unit interconversion, eukaryotes (module M00141, complete in this genome)]
Step 1: Tetrahydrofolate => 5,10-Methylenetetrahydrofolate. 5,10-Methylenetetrahydrofolate + Glycine + H2O <=> Tetrahydrofolate + L-Serine (R00945, EC 2.1.2.1). Catalysed by glycine hydroxymethyltransferase: 138041892, 138059141.
Step 2: 5,10-Methylenetetrahydrofolate <=> 5,10-Methenyltetrahydrofolate. 5,10-Methylenetetrahydrofolate + NADP+ <=> 5,10-Methenyltetrahydrofolate + NADPH (R01220, EC 1.5.1.5). Catalysed by methylenetetrahydrofolate dehydrogenase (NADP+) / methenyltetrahydrofolate cyclohydrolase / formyltetrahydrofolate synthetase: 138049169.
Step 3: 5,10-Methenyltetrahydrofolate <=> 10-Formyltetrahydrofolate. 5,10-Methenyltetrahydrofolate + H2O <=> 10-Formyltetrahydrofolate + H+ (R01655, EC 3.5.4.9). Catalysed by methylenetetrahydrofolate dehydrogenase (NADP+) / methenyltetrahydrofolate cyclohydrolase / formyltetrahydrofolate synthetase: 138049169.
Step 4: 10-Formyltetrahydrofolate => Tetrahydrofolate. Tetrahydrofolate + Formate + ATP <=> ADP + Orthophosphate + 10-Formyltetrahydrofolate (R00943, EC 6.3.4.3). Catalysed by methylenetetrahydrofolate dehydrogenase (NADP+) / methenyltetrahydrofolate cyclohydrolase / formyltetrahydrofolate synthetase: 138049169.

[Lipoic acid biosynthesis, animals and bacteria, octanoyl-ACP => dihydrolipoyl-H => dihydrolipoyl-E2 (module M00883, complete in this genome)]
Step 1: Octanoyl-[acp] => [Glycine cleavage system H]-N6-octanoyl-L-lysine. Octanoyl-[acp] + Glycine cleavage system H <=> [Glycine cleavage system H]-N6-octanoyl-L-lysine + Acyl-carrier protein (R12428, EC 2.3.1.181). Catalysed by lipoyl(octanoyl) transferase 2: 138029886.
Step 2: [Glycine cleavage system H]-N6-octanoyl-L-lysine => Dihydrolipoylprotein. [Glycine cleavage system H]-N6-octanoyl-L-lysine + [Fe-S] cluster scaffold protein carrying a [4Fe-4S]2+ cluster + 2 S-Adenosyl-L-methionine + 2 Reduced [2Fe-2S] ferredoxin + 8 H+ <=> Dihydrolipoylprotein + [Fe-S] cluster scaffold protein + 2 Hydrogen sulfide + 4 Fe2+ + 2 L-Methionine + 2 5'-Deoxyadenosine + 2 Oxidized [2Fe-2S] ferredoxin (R12424, EC 2.8.1.8). Catalysed by lipoyl synthase: 138015581.
Step 3: Dihydrolipoylprotein => Enzyme N6-(dihydrolipoyl)lysine. Dihydrolipoylprotein + Lipoyl-carrier protein E2 <=> Glycine cleavage system H + Enzyme N6-(dihydrolipoyl)lysine (R12432, EC 2.3.1.204). Catalysed by lipoyltransferase 1: 138014642.

[Glutathione biosynthesis, glutamate => glutathione (module M00118, complete in this genome)]
Step 1: L-Glutamate => gamma-L-Glutamyl-L-cysteine. ATP + L-Glutamate + L-Cysteine <=> ADP + Orthophosphate + gamma-L-Glutamyl-L-cysteine (R00894, EC 6.3.2.2). Catalysed by glutamate---cysteine ligase catalytic subunit: 138033138; glutamate---cysteine ligase regulatory subunit: 138019919.
Step 2: gamma-L-Glutamyl-L-cysteine => Glutathione. ATP + gamma-L-Glutamyl-L-cysteine + Glycine <=> ADP + Orthophosphate + Glutathione (R00497, EC 6.3.2.3). Catalysed by glutathione synthase: 138018927, 138019147.

[De novo pyrimidine biosynthesis, glutamine (+ PRPP) => UMP (module M00051, partly present)]
Step 1: L-Glutamine => Carbamoyl phosphate. 2 ATP + L-Glutamine + HCO3- + H2O <=> 2 ADP + Orthophosphate + L-Glutamate + Carbamoyl phosphate (R00575, EC 6.3.5.5). Catalysed by carbamoyl-phosphate synthase / aspartate carbamoyltransferase / dihydroorotase: 138045113.
Step 2: Carbamoyl phosphate => N-Carbamoyl-L-aspartate. Carbamoyl phosphate + L-Aspartate <=> Orthophosphate + N-Carbamoyl-L-aspartate (R01397, EC 2.1.3.2). Catalysed by carbamoyl-phosphate synthase / aspartate carbamoyltransferase / dihydroorotase: 138045113.
Step 3: N-Carbamoyl-L-aspartate => (S)-Dihydroorotate. (S)-Dihydroorotate + H2O <=> N-Carbamoyl-L-aspartate (R01993, EC 3.5.2.3). Catalysed by carbamoyl-phosphate synthase / aspartate carbamoyltransferase / dihydroorotase: 138045113.
Step 4: (S)-Dihydroorotate => Orotate. (S)-Dihydroorotate + Quinone <=> Orotate + Hydroquinone (R01868, EC 1.3.5.2). Catalysed by dihydroorotate dehydrogenase: 138021382.
Step 5: Orotate + 5-Phospho-alpha-D-ribose 1-diphosphate => Orotidine 5'-phosphate. Orotidine 5'-phosphate + Diphosphate <=> Orotate + 5-Phospho-alpha-D-ribose 1-diphosphate (R01870, EC 2.4.2.10). Catalysed by uridine monophosphate synthetase: 138056545.
Step 6: Orotidine 5'-phosphate => UMP. Orotidine 5'-phosphate <=> UMP + CO2 (R00965, EC 4.1.1.23). Catalysed by uridine monophosphate synthetase: 138056545.

[Heme biosynthesis, bacteria, glutamyl-tRNA => coproporphyrin III => heme (module M00926, partly present)]
Step 1: L-Glutamyl-tRNA(Glu) => (S)-4-Amino-5-oxopentanoate. Reaction R04109.
Step 2: (S)-4-Amino-5-oxopentanoate => 5-Aminolevulinate. Reaction R02272.
Step 3: 5-Aminolevulinate => Porphobilinogen. Reaction R00036 (138021937), as in step 2 of module M00868.
Step 4: Porphobilinogen => Hydroxymethylbilane. Reaction R00084 (138028267), as in step 3 of module M00868.
Step 5: Hydroxymethylbilane => Uroporphyrinogen III. Reaction R03165 (138044075), as in step 4 of module M00868.
Step 6: Uroporphyrinogen III => Coproporphyrinogen III. Reaction R03197 (138022983), as in step 5 of module M00868.
Step 7: Coproporphyrinogen III => Coproporphyrin III. Coproporphyrinogen III + 3 Oxygen <=> Coproporphyrin III + 3 Hydrogen peroxide (R04178, EC 1.3.3.15). Catalysed by protoporphyrinogen/coproporphyrinogen III oxidase: 138029869.
Step 8: Coproporphyrin III => Fe-coproporphyrin III. Fe-coproporphyrin III + 2 H+ <=> Coproporphyrin III + Fe2+ (R11329, EC 4.99.1.9). Catalysed by protoporphyrin/coproporphyrin ferrochelatase: 138042057.
Step 9: Fe-coproporphyrin III => Heme. Reaction R11522.

[NAD biosynthesis, aspartate => quinolinate => NAD (module M00115, partly present)]
Step 1: L-Aspartate => Iminoaspartate. L-Aspartate + NAD+ <=> Iminoaspartate + NADH + H+ (R07410, EC 1.4.1.21). Catalysed by aspartate dehydrogenase: 138045755. Alternatively: L-Aspartate + NADP+ <=> Iminoaspartate + NADPH + H+ (R07407, EC 1.4.1.21). Catalysed by aspartate dehydrogenase: 138045755.
Step 2: Iminoaspartate => Quinolinate. Reaction R04292.
Step 3: Quinolinate => Nicotinate D-ribonucleotide. Reaction R03348 (138044518), as in step 7 of module M00912.
Step 4: Nicotinate D-ribonucleotide => Deamino-NAD+. Reaction R03005 (138043623), as in step 8 of module M00912.
Step 5: Deamino-NAD+ => NAD+. Reaction R00257 (138033877), as in step 9 of module M00912.

[Coenzyme A biosynthesis, pantothenate => CoA (module M00120, partly present)]
Step 1: Pantothenate => D-4'-Phosphopantothenate. ATP + Pantothenate <=> ADP + D-4'-Phosphopantothenate (R03018, EC 2.7.1.33). Catalysed by type II pantothenate kinase: 138043511.
Step 2: D-4'-Phosphopantothenate => (R)-4'-Phosphopantothenoyl-L-cysteine. Reaction R04230 or R04231.
Step 3: (R)-4'-Phosphopantothenoyl-L-cysteine => Pantetheine 4'-phosphate. (R)-4'-Phosphopantothenoyl-L-cysteine <=> Pantetheine 4'-phosphate + CO2 (R03269, EC 4.1.1.36). Catalysed by phosphopantothenoylcysteine decarboxylase: 138038389.
Step 4: Pantetheine 4'-phosphate => Dephospho-CoA. ATP + Pantetheine 4'-phosphate <=> Diphosphate + Dephospho-CoA (R03035, EC 2.7.7.3). Catalysed by phosphopantetheine adenylyltransferase / dephospho-CoA kinase: 138033882.
Step 5: Dephospho-CoA => CoA. ATP + Dephospho-CoA <=> ADP + CoA (R00130, EC 2.7.1.24). Catalysed by dephospho-CoA kinase: 138019519; phosphopantetheine adenylyltransferase / dephospho-CoA kinase: 138033882.

[Lipoic acid biosynthesis, plants and bacteria, octanoyl-ACP => dihydrolipoyl-E2/H (module M00881, partly present)]
Step 1: Octanoyl-[acp] => [Lipoyl-carrier protein E2]-N6-octanoyl-L-lysine. Octanoyl-[acp] + Lipoyl-carrier protein E2 <=> [Lipoyl-carrier protein E2]-N6-octanoyl-L-lysine + Acyl-carrier protein (R12427, EC 2.3.1.181). Catalysed by lipoyltransferase 1: 138014642.
Step 2: [Lipoyl-carrier protein E2]-N6-octanoyl-L-lysine => Enzyme N6-(dihydrolipoyl)lysine. [Lipoyl-carrier protein E2]-N6-octanoyl-L-lysine + [Fe-S] cluster scaffold protein carrying a [4Fe-4S]2+ cluster + 2 S-Adenosyl-L-methionine + 2 Reduced [2Fe-2S] ferredoxin + 8 H+ <=> Enzyme N6-(dihydrolipoyl)lysine + [Fe-S] cluster scaffold protein + 2 Hydrogen sulfide + 4 Fe2+ + 2 L-Methionine + 2 5'-Deoxyadenosine + 2 Oxidized [2Fe-2S] ferredoxin (R12423, EC 2.8.1.8). Catalysed by lipoyl synthase: 138015581.
Step 3: From the substrate of step 1: Octanoyl-[acp] => [Glycine cleavage system H]-N6-octanoyl-L-lysine. Reaction R12428 (138029886), as in step 1 of module M00883.
Step 4: [Glycine cleavage system H]-N6-octanoyl-L-lysine => Dihydrolipoylprotein. Reaction R12424 (138015581), as in step 2 of module M00883.

[Further reactions]
- L-Glutamate => L-Glutamyl-tRNA(Glu). tRNA(Glu) + L-Glutamate + ATP <=> L-Glutamyl-tRNA(Glu) + Diphosphate + AMP (R05578, EC 6.1.1.17). Catalysed by bifunctional glutamyl/prolyl-tRNA synthetase: 138049391.
- Malonyl-[acp] methyl ester => 3-Ketoglutaryl-[acp] methyl ester. Malonyl-[acp] methyl ester + Malonyl-[acyl-carrier protein] <=> 3-Ketoglutaryl-[acp] methyl ester + CO2 + Acyl-carrier protein (R10115, EC 2.3.1.179). Catalysed by 3-oxoacyl-[acyl-carrier-protein] synthase II: 138044681.
- Glutaryl-[acp] methyl ester => 3-Ketopimeloyl-[acp] methyl ester. Glutaryl-[acp] methyl ester + Malonyl-[acyl-carrier protein] <=> 3-Ketopimeloyl-[acp] methyl ester + CO2 + Acyl-carrier protein (R10119, EC 2.3.1.179). Catalysed by 3-oxoacyl-[acyl-carrier-protein] synthase II: 138044681.
- Riboflavin => FMN. ATP + Riboflavin <=> ADP + FMN (R00549, EC 2.7.1.26). Catalysed by riboflavin kinase: 138040829.
- FMN => FAD. ATP + FMN <=> Diphosphate + FAD (R00161, EC 2.7.7.2). Catalysed by FAD synthetase: 138030178.
- Cob(II)yrinate a,c diamide => Adenosyl cobyrinate a,c diamide. 2 ATP + 2 Cob(II)yrinate a,c diamide + [Reduced NADPH---hemoprotein reductase] <=> 2 Triphosphate + 2 Adenosyl cobyrinate a,c diamide + [Oxidized NADPH---hemoprotein reductase] (R12184, EC 2.5.1.17). Catalysed by cob(I)alamin adenosyltransferase: 138045721.
- D-Fructose 6-phosphate => D-Mannose 6-phosphate. D-Mannose 6-phosphate <=> D-Fructose 6-phosphate (R00772, EC 5.3.1.8). Catalysed by mannose-6-phosphate isomerase: 138029258.
- D-Mannose 6-phosphate <=> D-Mannose 1-phosphate (R01818, EC 5.4.2.8). Catalysed by phosphomannomutase: 138060672.
- Dihydropteroate => Dihydrofolate. ATP + Dihydropteroate + L-Glutamate <=> ADP + Orthophosphate + Dihydrofolate (R02237, EC 6.3.2.17). Catalysed by folylpolyglutamate synthase: 138030757.
- Dihydrofolate <=> Tetrahydrofolate. Tetrahydrofolate + NAD+ <=> Dihydrofolate + NADH + H+ (R00936, EC 1.5.1.3). Catalysed by dihydrofolate reductase: 138050011.
- Dihydrofolate <=> Tetrahydrofolate. Tetrahydrofolate + NADP+ <=> Dihydrofolate + NADPH + H+ (R00939, EC 1.5.1.3). Catalysed by dihydrofolate reductase: 138050011.
- 2-Oxo-3-hydroxy-4-phosphobutanoate <=> O-Phospho-4-hydroxy-L-threonine. O-Phospho-4-hydroxy-L-threonine + 2-Oxoglutarate <=> 2-Oxo-3-hydroxy-4-phosphobutanoate + L-Glutamate (R05085, EC 2.6.1.52). Catalysed by phosphoserine aminotransferase: 138042560.
- Pyridoxine phosphate => Pyridoxal phosphate. Pyridoxine phosphate + Oxygen <=> Hydrogen peroxide + Pyridoxal phosphate (R00278, EC 1.4.3.5). Catalysed by pyridoxamine 5'-phosphate oxidase: 138044396.
- Thiamin monophosphate => Thiamine. Thiamin monophosphate + H2O <=> Thiamine + Orthophosphate (R02135, EC 3.1.3.1). Catalysed by alkaline phosphatase: 138052440, 138052441, 138052938, 138052940.
- Thiamine => Thiamin diphosphate. ATP + Thiamine <=> AMP + Thiamin diphosphate (R00619, EC 2.7.6.2). Catalysed by thiamine pyrophosphokinase: 138044165.
- L-Valine <=> 3-Methyl-2-oxobutanoic acid. L-Valine + 2-Oxoglutarate <=> 3-Methyl-2-oxobutanoic acid + L-Glutamate (R01214, EC 2.6.1.42). Catalysed by branched-chain amino acid aminotransferase: 138059609.
- 3-Aminopropanal => beta-Alanine. 3-Aminopropanal + NAD+ + H2O <=> beta-Alanine + NADH + H+ (R00904, EC 1.2.1.3). Catalysed by aldehyde dehydrogenase (NAD+): 138015348, 138021933, 138034278.
- D-Ribose 5-phosphate + D-Glyceraldehyde 3-phosphate + L-Glutamine => Pyridoxal phosphate. D-Ribose 5-phosphate + D-Glyceraldehyde 3-phosphate + L-Glutamine <=> Pyridoxal phosphate + L-Glutamate + 3 H2O + Orthophosphate (R10089, EC 4.3.3.6). Catalysed by pyridoxal 5'-phosphate synthase pdxS subunit: 138047153; pyridoxal 5'-phosphate synthase pdxT subunit: 138047156.
- 7,8-Dihydroneopterin 3'-triphosphate => 7,8-Dihydroneopterin. 7,8-Dihydroneopterin 3'-triphosphate + 3 H2O <=> 7,8-Dihydroneopterin + 3 Orthophosphate (R04620, EC 3.1.3.1). Catalysed by alkaline phosphatase: 138052440, 138052441, 138052938, 138052940; alkaline phosphatase D: 138042605.
- Phylloquinol => Vitamin K1 epoxide. Gla protein + Vitamin K1 epoxide + H2O <=> Gla protein precursor + Phylloquinol + CO2 + Oxygen (R05144, EC 4.1.1.90). Catalysed by vitamin K-dependent gamma-carboxylase: 138033594.
- Heme => Heme O. Heme + H2O + trans,trans-Farnesyl diphosphate <=> Heme O + Diphosphate (R07411, EC 2.5.1.141). Catalysed by heme o synthase: 138014359, 138014361.
- Heme O => Heme A. Heme O + H2O + 2 Acceptor <=> Heme A + 2 Reduced acceptor (R07412, EC 1.17.99.9). Catalysed by heme a synthase: 138043875.
- GTP => 7,8-Dihydroneopterin 3'-triphosphate. GTP + H2O <=> 7,8-Dihydroneopterin 3'-triphosphate + Formate (R00424, EC 3.5.4.16). Catalysed by GTP cyclohydrolase IA: 138025271.
- 7,8-Dihydroneopterin 3'-triphosphate => 6-Pyruvoyltetrahydropterin. 7,8-Dihydroneopterin 3'-triphosphate <=> 6-Pyruvoyltetrahydropterin + Triphosphate (R04286, EC 4.2.3.12). Catalysed by 6-pyruvoyltetrahydropterin/6-carboxytetrahydropterin synthase: 138037402.
- 6-Pyruvoyltetrahydropterin => Tetrahydrobiopterin. Tetrahydrobiopterin + 2 NADP+ <=> 6-Pyruvoyltetrahydropterin + 2 NADPH + 2 H+ (R08208, EC 1.1.1.153). Catalysed by sepiapterin reductase: 138033105.
- Menaquinol => 2,3-Epoxymenaquinone. 2,3-Epoxymenaquinone + Gla protein + H2O <=> Menaquinol + Gla protein precursor + CO2 + Oxygen (R09991, EC 4.1.1.90). Catalysed by vitamin K-dependent gamma-carboxylase: 138033594.
- NAD+ => NADP+. ATP + NAD+ <=> ADP + NADP+ (R00104, EC 2.7.1.23). Catalysed by NAD+ kinase: 138051931.
- Dihydrofolate <=> Folate. Dihydrofolate + NAD+ <=> Folate + NADH + H+ (R02235, EC 1.5.1.3). Catalysed by dihydrofolate reductase: 138050011.
- Folate => Tetrahydrofolate. Tetrahydrofolate + 2 NAD+ <=> Folate + 2 NADH + 2 H+ (R00937, EC 1.5.1.3). Catalysed by dihydrofolate reductase: 138050011.
- Tetrahydrofolate <=> THF-L-glutamate. ATP + Tetrahydrofolate + L-Glutamate <=> ADP + Orthophosphate + THF-L-glutamate (R00942, EC 6.3.2.17). Catalysed by folylpolyglutamate synthase: 138030757.
- Folate => Tetrahydrofolate. Tetrahydrofolate + 2 NADP+ <=> Folate + 2 NADPH + 2 H+ (R00940, EC 1.5.1.3). Catalysed by dihydrofolate reductase: 138050011.
- Dihydrofolate <=> Folate. Dihydrofolate + NADP+ <=> Folate + NADPH + H+ (R02236, EC 1.5.1.3). Catalysed by dihydrofolate reductase: 138050011.
- 5-(2-Hydroxyethyl)-4-methylthiazole => 4-Methyl-5-(2-phosphooxyethyl)thiazole. ATP + 5-(2-Hydroxyethyl)-4-methylthiazole <=> ADP + 4-Methyl-5-(2-phosphooxyethyl)thiazole (R04448, EC 2.7.1.50). Catalysed by hydroxyethylthiazole kinase: 138026367.
- Enzyme N6-(dihydrolipoyl)lysine <=> Enzyme N6-(lipoyl)lysine. Enzyme N6-(dihydrolipoyl)lysine + NAD+ <=> Enzyme N6-(lipoyl)lysine + NADH + H+ (R07618, EC 1.8.1.4). Catalysed by dihydrolipoyl dehydrogenase: 138014980.
- Pyridoxal <=> Pyridoxal phosphate. ATP + Pyridoxal <=> ADP + Pyridoxal phosphate (R00174, EC 2.7.1.35). Catalysed by pyridoxine kinase: 138052533.
- L-Methionine => S-Adenosyl-L-methionine. Orthophosphate + Diphosphate + S-Adenosyl-L-methionine <=> ATP + L-Methionine + H2O (R00177, EC 2.5.1.6). Catalysed by S-adenosylmethionine synthetase: 138015715, 138021899.
- Nicotinate => Nicotinate D-ribonucleotide. Nicotinate D-ribonucleotide + Diphosphate + ADP + Orthophosphate <=> Nicotinate + 5-Phospho-alpha-D-ribose 1-diphosphate + ATP + H2O + H+ (R01724, EC 6.3.4.21). Catalysed by nicotinate phosphoribosyltransferase: 138033099.
- Cob(I)alamin => Cobamide coenzyme. ATP + Cob(I)alamin <=> Triphosphate + Cobamide coenzyme (R01492, EC 2.5.1.17). Catalysed by cob(I)alamin adenosyltransferase: 138045721.
- Pyridoxine <=> Pyridoxine phosphate. ATP + Pyridoxine <=> ADP + Pyridoxine phosphate (R01909, EC 2.7.1.35). Catalysed by pyridoxine kinase: 138052533.
- 3-(4-Hydroxyphenyl)pyruvate => Homogentisate. 3-(4-Hydroxyphenyl)pyruvate + Oxygen <=> Homogentisate + CO2 (R02521, EC 1.13.11.27). Catalysed by 4-hydroxyphenylpyruvate dioxygenase: 138045482.
- L-Cysteine => [Enzyme]-S-sulfanylcysteine. [Enzyme]-cysteine + L-Cysteine <=> [Enzyme]-S-sulfanylcysteine + L-Alanine (R07460, EC 2.8.1.7). Catalysed by cysteine desulfurase: 138021610.
- 7,8-Dihydrobiopterin => Tetrahydrobiopterin. Tetrahydrobiopterin + NADP+ <=> 7,8-Dihydrobiopterin + NADPH + H+ (R11765, EC 1.5.1.3). Catalysed by dihydrofolate reductase: 138050011.
- THF-polyglutamate <=> THF-polyglutamate. ATP + THF-polyglutamate(n) + L-Glutamate <=> ADP + Orthophosphate + THF-polyglutamate(n+1) (R04241, EC 6.3.2.17). Catalysed by folylpolyglutamate synthase: 138030757.
- THF-polyglutamate => Tetrahydrofolate. THF-polyglutamate + (n-1) H2O <=> Tetrahydrofolate + (n-1) L-Glutamate (R04242, EC 3.4.19.9). Catalysed by gamma-glutamyl hydrolase: 138060000.

[Modules complete in this genome]
- Ubiquinone biosynthesis, eukaryotes, 4-hydroxybenzoate + polyprenyl-PP => ubiquinone (M00128)
- Ascorbate biosynthesis, animals, glucose-1P => ascorbate (M00129)
- Adenine ribonucleotide biosynthesis, IMP => ADP,ATP (M00049)
- Pyrimidine ribonucleotide biosynthesis, UMP => UDP/UTP,CDP/CTP (M00052)
- C1-unit interconversion, eukaryotes (M00141)
- Glutathione biosynthesis, glutamate => glutathione (M00118)
- Heme biosynthesis, animals and fungi, glycine => heme (M00868)
- Tetrahydrobiopterin biosynthesis, GTP => BH4 (M00842)
- Lipoic acid biosynthesis, eukaryotes, octanoyl-ACP => dihydrolipoyl-H (M00882)
- Lipoic acid biosynthesis, animals and bacteria, octanoyl-ACP => dihydrolipoyl-H => dihydrolipoyl-E2 (M00883)
- Molybdenum cofactor biosynthesis, GTP => molybdenum cofactor (M00880)
- NAD biosynthesis, tryptophan => quinolinate => NAD (M00912)
- Pyridoxal phosphate biosynthesis, R5P + glyceraldehyde-3P + glutamine => pyridoxal-P (M00916)
